Reactions with no subsystem in Xanthomonas campestris pv. campestris (strain B100) (part 1 of 6)
Subsystem of Path2Models BMID000000141117, a genome-scale metabolic model of Xanthomonas campestris pv. campestris (strain B100). It holds 902 reactions and 671 genes.

1. citrate hydroxymutase (MNXR30608_i), EC 4.2.1.3
   isocitrate(3-) ⇌ citrate  (intracellular)
   Genes: xccb100_2148 or xccb100_2151 or xccb100_3312

2. citrate oxaloacetate-lyase (forming acetate from the pro-S carboxymethyl group of citrate) (MNXR1171_i), EC 4.1.3.6
   citrate ⇌ acetate + oxaloacetate  (intracellular)
   Genes: xccb100_0951

3. O3-acetyl-L-serine:thiosulfate 2-amino-2-carboxyethyltransferase (reducing, L-cysteine-forming) (MNXR15807_i), EC 2.5.1.47, 2.5.1.49, 4.2.99.8
   H(+) + thioredoxin + trioxidosulfanidosulfate(1-) + O-acetyl-L-serine zwitterion ⇌ thioredoxin disulfide + acetate + L-cysteine zwitterion + HSO(3)(-)  (intracellular)
   Genes: xccb100_0994 or xccb100_3772 or xccb100_1126

4. MNXR61935_i, EC 3.1.1.6
   H2O + 13-sophorosyloxydocosanoate 6',6''-diacetate ⇌ H(+) + acetate + 13-[O(2')-β-D-glucopyranosyl-β-D-glucopyranosyloxy]docosanoate O(6'')-acetate  (intracellular)
   Genes: MetaCyc_GHW4_90_MONOMER

5. MNXR61934_i, EC 3.1.1.6
   H2O + 13-[O(2')-β-D-glucopyranosyl-β-D-glucopyranosyloxy]docosanoate O(6'')-acetate ⇌ H(+) + acetate + 13-[O(2')-β-D-glucopyranosyl-β-D-glucopyranosyloxy]docosanoate  (intracellular)
   Genes: MetaCyc_GHW4_90_MONOMER

6. RXN-13889
   a sophorosyloxyfatty acid 6',6''-diacetate: + H2O ⇌ a sophorosyloxyfatty acid O(6'')-acetate: + acetate + H(+)  (intracellular)
   Genes: MetaCyc_GHW4_90_MONOMER

7. RXN-13890
   a sophorosyloxyfatty acid O(6'')-acetate: + H2O ⇌ a sophorosyloxyfatty acid: + acetate + H(+)  (intracellular)
   Genes: MetaCyc_GHW4_90_MONOMER

8. Acetic-ester acetylhydrolase (MNXR59172_i), EC 3.1.1.6
   H2O + acetyl ester ⇌ H(+) + acetate + a primary alcohol  (intracellular)
   Genes: MetaCyc_GHW4_90_MONOMER

9. 3'-phosphoadenylyl-sulfate:alcohol sulfotransferase (MNXR57157_i), EC 2.8.2.2
   H(+) + adenosine 3',5'-bisphosphate + alkyl sulfate ⇌ 3'-phosphoadenosine-5'-phosphosulfate + a primary alcohol  (intracellular)
   Genes: xccb100_1242

10. alpha-L-fucoside fucohydrolase (MNXR56524_i), EC 3.2.1.51
   H2O + alpha-L-fucoside ⇌ L-fucose + a primary alcohol  (intracellular)
   Genes: MetaCyc_GHW4_1290_MONOMER or MetaCyc_GHW4_3116_MONOMER

11. MNXR61450_i, EC 1.11.1.15
   [protein]-disulfide + H2O + a primary alcohol ⇌ alkyl hydroperoxide + 2 peptidyl-cysteine  (intracellular)
   Genes: MetaCyc_GHW4_3365_MONOMER or MetaCyc_GHW4_3600_MONOMER

12. MNXR63926_i, EC 1.11.1.15
   thioredoxin + alkyl hydroperoxide ⇌ thioredoxin disulfide + H2O + a primary alcohol  (intracellular)
   Genes: MetaCyc_GHW4_3365_MONOMER or MetaCyc_GHW4_3600_MONOMER

13. MNXR61891_i, EC 3.2.1.31
   acceptor beta-D-glucuronoside + H2O ⇌ a primary alcohol + D-glucuronate  (intracellular)
   Genes: MetaCyc_GHW4_4426_MONOMER

14. Glycerophosphodiester glycerophosphohydrolase (MNXR59196_i), EC 3.1.4.46
   H2O + glycerol 1-phosphodiester ⇌ H(+) + sn-glycerol 3-phosphate(2-) + a primary alcohol  (intracellular)
   Genes: MetaCyc_GHW4_57_MONOMER or MetaCyc_GHW4_3369_MONOMER or MetaCyc_GHW4_4564_MONOMER

15. MNXR62107_i, EC 1.8.1.-
   H2O + NAD(+) + a primary alcohol ⇌ H(+) + NADH(2-) + alkyl hydroperoxide  (intracellular)
   Genes: MetaCyc_GHW4_3601_MONOMER

16. 2-Propyn-1-al:NAD+ oxidoreductase (MNXR15207_i), EC 1.2.1.3
   H2O + prop-2-ynal + NAD(+) ⇌ 2 H(+) + NADH(2-) + propynoate  (intracellular)
   Genes: xccb100_0110 or xccb100_2474

17. pyruvate:NAD+ 2-oxidoreductase (CoA-acetylating) (MNXR4132_i), EC 1.2.1.-, 1.2.1.51, 1.2.4.1, 1.8.1.4, 2.3.1.12
   CoA + pyruvate + NAD(+) ⇌ NADH(2-) + CO(2) + acetyl-CoA(4-)  (intracellular)
   Genes: xccb100_0461 or xccb100_0463 or xccb100_0464 or xccb100_0605 or xccb100_2787 or xccb100_3804 or xccb100_3806 or MetaCyc_GHW4_230_MONOMER

18. Acetyl-CoA:carbon-dioxide ligase (ADP-forming) (MNXR48676_i), EC 6.4.1.2
   acetyl-CoA(4-) + Carboxybiotin-carboxyl-carrier protein ⇌ malonyl-CoA(5-) + Holo-[carboxylase]  (intracellular)
   Genes: xccb100_0545 or xccb100_0547 or xccb100_1622 or xccb100_2939

19. biotin-carboxyl-carrier-protein:carbon-dioxide ligase (ADP-forming) (MNXR48675_i), EC 6.3.4.14
   ATP + bicarbonate + Holo-[carboxylase] ⇌ Carboxybiotin-carboxyl-carrier protein + ADP + phosphate  (intracellular)
   Genes: xccb100_0545 or xccb100_0547 or xccb100_1622 or xccb100_2939

20. MNXR63950_i, EC 2.3.1.16, 2.3.1.n11
   CoA + 3-oxo-5,6-dehydrosuberyl-CoA ⇌ acetyl-CoA(4-) + 2,3-dehydroadipyl-CoA  (intracellular)
   Genes: MetaCyc_GHW4_395_MONOMER

21. MNXR63951_i, EC 4.2.1.17
   H2O + 2,3-dehydroadipyl-CoA ⇌ 3-hydroxyadipyl-CoA  (intracellular)
   Genes: MetaCyc_GHW4_2166_MONOMER or MetaCyc_GHW4_2190_MONOMER or MetaCyc_GHW4_2786_MONOMER or MetaCyc_GHW4_3104_MONOMER or MetaCyc_GHW4_3105_MONOMER or MetaCyc_GHW4_3625_MONOMER

22. MNXR63213_i, EC 2.3.1.174
   CoA + 3-oxoadipyl-CoA(5-) ⇌ acetyl-CoA(4-) + succinyl-CoA  (intracellular)
   Genes: MetaCyc_GHW4_395_MONOMER

23. MNXR63852_i, EC 2.3.1.61
   H(+) + a [2-oxoglutarate dehydrogenase E2 protein] N6-dihydrolipoyl-L-lysine + succinyl-CoA ⇌ CoA + a [2-oxoglutarate dehydrogenase E2 protein] N6-S-succinyldihydrolipoyl-L-lysine  (intracellular)
   Genes: MetaCyc_GHW4_2847_MONOMER

24. MNXR19607_i, EC 1.2.4.2
   2 H(+) + a [2-oxoglutarate dehydrogenase E2 protein] N6-lipoyl-L-lysine + 2-oxoglutarate ⇌ a [2-oxoglutarate dehydrogenase E2 protein] N6-S-succinyldihydrolipoyl-L-lysine + CO(2)  (intracellular)
   Genes: MetaCyc_GHW4_2846_MONOMER

25. 2-Oxoglutarate dehydrogenase complex (MNXR595_i), EC 1.2.1.52, 1.2.4.2, 1.8.1.4, 2.3.1.61
   CoA + 2-oxoglutarate + NAD(+) ⇌ NADH(2-) + CO(2) + succinyl-CoA(5-)  (intracellular)
   Genes: xccb100_2785 or xccb100_2786 or xccb100_2787 or xccb100_3804

26. 2-oxoglutarate:[dihydrolipoyllysine-residue succinyltransferase]-lipoyllysine 2-oxidoreductase (decarboxylating, acceptor-succinylating) (MNXR48458_i), EC 1.2.4.2
   2 H(+) + 2-oxoglutarate + Enzyme N6-(lipoyl)lysine ⇌ CO(2) + [Dihydrolipoyllysine-residue succinyltransferase] S-succinyldihydrolipoyllysine  (intracellular)
   Genes: xccb100_2785 or xccb100_2786 or xccb100_2787 or xccb100_3804

27. R09094 (MNXR55423_i)
   H(+) + formate ⇌ CO(2) + H2  (intracellular)
   Genes: xccb100_1496 or MetaCyc_GHW4_1522_MONOMER

28. RXN-13158.c (MNXR5662_i), EC 1.1.1.85
   NAD(+) + (2R,3S)-3-isopropylmalate(2-) ⇌ NADH(2-) + CO(2) + 4-methyl-2-oxopentanoate  (intracellular)
   Genes: xccb100_0869 or MetaCyc_GHW4_887_MONOMER

29. MNXR61998_i, EC 1.2.4.4
   H(+) + 4-methyl-2-oxopentanoate + an [apo BCAA dehydrogenase E2 protein] N6-lipoyl-L-lysine ⇌ a [apo BCAA dehydrogenase E2 protein] N6-S-[3-methylbutanoyl]dihydrolipoyl-L-lysine + CO(2)  (intracellular)

30. MNXR61993_i, EC 2.3.1.168
   a [apo BCAA dehydrogenase E2 protein] N6-S-[3-methylbutanoyl]dihydrolipoyl-L-lysine + CoA ⇌ an [apo BCAA dehydrogenase E2 protein] N6-dihydrolipoyl-L-lysine + isovaleryl-CoA  (intracellular)

31. MNXR22918_i, EC 1.8.1.4
   H(+) + NADH(2-) + an [apo BCAA dehydrogenase E2 protein] N6-lipoyl-L-lysine ⇌ an [apo BCAA dehydrogenase E2 protein] N6-dihydrolipoyl-L-lysine + NAD(+)  (intracellular)
   Genes: MetaCyc_GHW4_2848_MONOMER or MetaCyc_GHW4_3891_MONOMER or MetaCyc_GHW4_4175_MONOMER

32. MNXR19382_i, EC 2.3.1.168
   isobutyryl-CoA + an [apo BCAA dehydrogenase E2 protein] N6-dihydrolipoyl-L-lysine ⇌ an [apo BCAA dehydrogenase E2 protein] N6-S-[2-methylpropanoyl]dihydrolipoyl-L-lysine + CoA  (intracellular)

33. MNXR61463_i, EC 1.2.4.4
   H(+) + 3-methyl-2-oxobutanoate + an [apo BCAA dehydrogenase E2 protein] N6-lipoyl-L-lysine ⇌ an [apo BCAA dehydrogenase E2 protein] N6-S-[2-methylpropanoyl]dihydrolipoyl-L-lysine + CO(2)  (intracellular)

34. 4-(phosphonooxy)threonine:NAD oxidoreductase (MNXR16307_i), EC 1.1.1.262
   NADH(2-) + 3-ammonio-2-oxopropyl phosphate(1-) + CO(2) ⇌ 4-(phosphonooxy)-L-threonine + NAD(+)  (intracellular)
   Genes: MetaCyc_GHW4_3642_MONOMER

35. L-Histidinol:NAD+ oxidoreductase (MNXR2968_i), EC 1.1.1.23
   3 H(+) + 2 NADH(2-) + L-histidine zwitterion ⇌ L-histidinol(1+) + H2O + 2 NAD(+)  (intracellular)
   Genes: xccb100_2096 or MetaCyc_GHW4_2141_MONOMER

36. MNXR37261_i, EC 1.14.13.83
   H2O + NAD(+) + precorrin-3B ⇌ H(+) + NADH(2-) + precorrin-3A(7-) + dioxygen  (intracellular)

37. MNXR23444_i, EC 1.14.99.40
   H(+) + NADH(2-) + FMNH2 + dioxygen ⇌ 5,6-dimethylbenzimidazole + D-erythrose 4-phosphate(2-) + unknown + NAD(+)  (intracellular)

38. mannitol:NAD+ 1-oxidoreductase (MNXR17174_i), EC 1.1.1.255
   H(+) + NADH(2-) + D-mannopyranose ⇌ D-mannitol + NAD(+)  (intracellular)
   Genes: MetaCyc_GHW4_32_MONOMER

39. Dihydrolipoamide:NAD+ oxidoreductase (MNXR55548_i), EC 1.8.1.4
   H(+) + NADH(2-) + lipoamide ⇌ (R)-dihydrolipoamide + NAD(+)  (intracellular)
   Genes: MetaCyc_GHW4_2848_MONOMER or MetaCyc_GHW4_3891_MONOMER or MetaCyc_GHW4_4175_MONOMER

40. MNXR55828_i, EC 2.3.1.12
   (R)-dihydrolipoamide + acetyl-CoA(4-) ⇌ CoA + S-acetyldihydrolipoamide  (intracellular)
   Genes: MetaCyc_GHW4_468_MONOMER or MetaCyc_GHW4_3893_MONOMER

41. MNXR24110_i, EC 1.8.1.4
   H(+) + NADH(2-) + a [pyruvate dehydrogenase E2 protein] N6-lipoyl-L-lysine ⇌ a [pyruvate dehydrogenase E2 protein] N6-dihydrolipoyl-L-lysine + NAD(+)  (intracellular)
   Genes: MetaCyc_GHW4_230_MONOMER or MetaCyc_GHW4_2848_MONOMER or MetaCyc_GHW4_3891_MONOMER or MetaCyc_GHW4_4175_MONOMER

42. MNXR24111_i, EC 2.3.1.12
   CoA + a [pyruvate dehydrogenase E2 protein] N6-S-acetyldihydrolipoyl-L-lysine ⇌ a [pyruvate dehydrogenase E2 protein] N6-dihydrolipoyl-L-lysine + acetyl-CoA(4-)  (intracellular)
   Genes: MetaCyc_GHW4_230_MONOMER or MetaCyc_GHW4_468_MONOMER or MetaCyc_GHW4_3893_MONOMER

43. MNXR62028_i, EC 2.3.1.9
   CoA + 2-methylacetoacetyl-CoA(4-) ⇌ acetyl-CoA(4-) + propanoyl-CoA  (intracellular)
   Genes: MetaCyc_GHW4_3069_MONOMER

44. MNXR62331_i, EC 1.2.1.27
   H(+) + NADH(2-) + bicarbonate + propanoyl-CoA ⇌ CoA + H2O + NAD(+) + (S)-methylmalonate semialdehyde  (intracellular)
   Genes: MetaCyc_GHW4_3107_MONOMER

45. RXN-14056
   (R)-methylmalonate-semialdehyde ⇌ (S)-methylmalonate semialdehyde  (intracellular)

46. MNXR22917_i, EC 1.8.1.4
   H(+) + NADH(2-) + a [2-oxoglutarate dehydrogenase E2 protein] N6-lipoyl-L-lysine ⇌ a [2-oxoglutarate dehydrogenase E2 protein] N6-dihydrolipoyl-L-lysine + NAD(+)  (intracellular)
   Genes: MetaCyc_GHW4_2848_MONOMER or MetaCyc_GHW4_3891_MONOMER or MetaCyc_GHW4_4175_MONOMER

47. MNXR61473_i, EC 1.8.1.4
   H(+) + NADH(2-) + a [lipoyl-carrier protein] N6-lipoyl-L-lysine ⇌ a [lipoyl-carrier protein] N6-dihydrolipoyl-L-lysine + NAD(+)  (intracellular)
   Genes: MetaCyc_GHW4_2848_MONOMER or MetaCyc_GHW4_3891_MONOMER or MetaCyc_GHW4_4175_MONOMER

48. MNXR23378_i, EC 1.8.1.4
   H(+) + NADH(2-) + a [glycine-cleavage complex H protein] N6-lipoyl-L-lysine ⇌ a [glycine-cleavage complex H protein] N6-dihydrolipoyl-L-lysine + NAD(+)  (intracellular)

49. MNXR20390_i, EC 2.1.2.10
   a [glycine-cleavage complex H protein] N6-aminomethyldihydrolipoyl-L-lysine + (6S)-5,6,7,8-tetrahydrofolate ⇌ a [glycine-cleavage complex H protein] N6-dihydrolipoyl-L-lysine + NH4(+) + (6R)-5,10-methylenetetrahydrofolate  (intracellular)
   Genes: MetaCyc_GHW4_1302_MONOMER

50. R09093 (MNXR18591_i)
   (6R)-5,10-methylenetetrahydrofolate + H2O ⇌ formaldehyde + (6S)-5,6,7,8-tetrahydrofolate  (intracellular)

51. methanol:hydrogen-peroxide oxidoreductase (MNXR4427_i), EC 1.11.1.21, 1.11.1.6, 1.11.1.7
   2 H2O + formaldehyde ⇌ methanol + hydrogen peroxide  (intracellular)
   Genes: xccb100_3235 or xccb100_4094 or xccb100_4136 or xccb100_3134

52. MNXR22497_i, EC 3.1.1.11
   methanol + a homogalacturonan ⇌ methylesterified 1,4-α-D-galacturonosyl + H2O  (intracellular)
   Genes: MetaCyc_GHW4_132_MONOMER or MetaCyc_GHW4_1949_MONOMER

53. MNXR37225_i, EC 3.1.1.11
   H2O + a pectin ⇌ methanol + a pectate  (intracellular)
   Genes: MetaCyc_GHW4_132_MONOMER or MetaCyc_GHW4_1949_MONOMER

54. MNXR20019_i, EC 4.2.2.2
   a pectate ⇌ a pectate + a pectate oligosaccharide with 4-(4-deoxy-α-D-galact-4-enuronosyl)-D-galacturonate end  (intracellular)
   Genes: MetaCyc_GHW4_133_MONOMER or MetaCyc_GHW4_1371_MONOMER or MetaCyc_GHW4_3150_MONOMER or MetaCyc_GHW4_3796_MONOMER or MetaCyc_GHW4_3797_MONOMER

55. MNXR62022_i, EC 3.1.1.61
   methanol + peptidyl-glutamate ⇌ a protein-L-glutamate--O5-methyl-ester + H2O  (intracellular)
   Genes: MetaCyc_GHW4_1258_MONOMER or MetaCyc_GHW4_1482_MONOMER or MetaCyc_GHW4_2199_MONOMER or MetaCyc_GHW4_2368_MONOMER

56. MNXR21513_i, EC 3.1.1.85
   H(+) + a pimelyl-[acp] + methanol ⇌ a pimelyl-[acp] methyl ester + H2O  (intracellular)

57. MNXR21512_i, EC 1.3.1.10
   H(+) + an enoylpimelyl-[acp] methyl ester + NADPH ⇌ a pimelyl-[acp] methyl ester + NADP(+)  (intracellular)

58. MNXR24132_i, EC 1.3.1.10
   H(+) + a trans-Δ3-cis-Δ5-dodecenoyl-[acp] + NADPH ⇌ a cis-Δ5-dodecenoyl-[acp] + NADP(+)  (intracellular)

59. MNXR37315_i, EC 2.3.1.41
   a 3-oxo-cis-Δ7-tetradecenoyl-[acp] + CO(2) + holo-[acyl-carrier protein] ⇌ a cis-Δ5-dodecenoyl-[acp] + a malonyl-[acp]  (intracellular)
   Genes: MetaCyc_GHW4_236_MONOMER or MetaCyc_GHW4_1757_MONOMER or MetaCyc_GHW4_3406_MONOMER or MetaCyc_GHW4_3410_MONOMER or MetaCyc_GHW4_3855_MONOMER or MetaCyc_GHW4_4287_MONOMER

60. MNXR37931_i
   a cis-Δ3-decenoyl-[acp] + a malonyl-[acp] ⇌ a 3-oxo-cis-Δ5-dodecenoyl-[acp] + CO(2) + holo-[acyl-carrier protein]  (intracellular)

61. MNXR24130_i, EC 1.1.1.100
   H(+) + a 3-oxo-cis-Δ5-dodecenoyl-[acp] + NADPH ⇌ a 3R-hydroxy cis Δ5-dodecenoyl-[acp] + NADP(+)  (intracellular)
   Genes: MetaCyc_GHW4_779_MONOMER or MetaCyc_GHW4_3408_MONOMER

62. MNXR24131_i, EC 4.2.1.59
   a trans-Δ3-cis-Δ5-dodecenoyl-[acp] + H2O ⇌ a 3R-hydroxy cis Δ5-dodecenoyl-[acp]  (intracellular)

63. MNXR23894_i
   H(+) + a cis-vaccen-2-enoyl-[acp] + NADPH ⇌ a cis-vaccenoyl-[acp] + NADP(+)  (intracellular)

64. MNXR37890_i, EC 3.1.2.14
   H(+) + cis-vaccenate + holo-[acyl-carrier protein] ⇌ a cis-vaccenoyl-[acp] + H2O  (intracellular)

65. MNXR1262_i
   H(+) + cobalt-precorrin-6A + NADPH ⇌ cobalt-precorrin-6B + NADP(+)  (intracellular)

66. MNXR17541_i, EC 2.1.1.-
   H(+) + S-adenosyl-L-homocysteine + cobalt-precorrin-7 ⇌ S-adenosyl-L-methionine + cobalt-precorrin-6B  (intracellular)

67. MNXR36765_i, EC 2.1.1.131
   2 H(+) + precorrin-4(8-) + S-adenosyl-L-homocysteine ⇌ S-adenosyl-L-methionine + precorrin-3B  (intracellular)

68. MNXR4115_i, EC 2.1.1.130
   H(+) + precorrin-3A(7-) + S-adenosyl-L-homocysteine ⇌ S-adenosyl-L-methionine + precorrin-2(7-)  (intracellular)

69. MNXR63613_i, EC 4.99.1.3
   4 H(+) + cobalt-precorrin-2 ⇌ precorrin-2(7-) + Co(2+)  (intracellular)

70. MNXR61936_i, EC 1.3.1.76
   2 H(+) + NADH(2-) + sirohydrochlorin ⇌ H(+) + precorrin-2(7-) + NAD(+)  (intracellular)
   Genes: MetaCyc_GHW4_2350_MONOMER or MetaCyc_GHW4_2357_MONOMER or MetaCyc_GHW4_1018_MONOMER

71. MNXR6043_i, EC 2.1.1.107
   S-adenosyl-L-homocysteine + precorrin-2(7-) ⇌ S-adenosyl-L-methionine + precorrin-1(8-)  (intracellular)
   Genes: MetaCyc_GHW4_1018_MONOMER or MetaCyc_GHW4_2350_MONOMER

72. S-adenosyl-L-methionine:uroporphyrinogen-III C-methyltransferase (MNXR5475_i), EC 2.1.1.107
   H(+) + S-adenosyl-L-homocysteine + precorrin-1(8-) ⇌ S-adenosyl-L-methionine + uroporphyrinogen III(8-)  (intracellular)
   Genes: MetaCyc_GHW4_2350_MONOMER or MetaCyc_GHW4_2357_MONOMER

73. MNXR57388_i, EC 2.1.1.173
   H(+) + N2-methylguanine2445 in 23S rRNA + S-adenosyl-L-homocysteine ⇌ guanine2445 in 23S rRNA + S-adenosyl-L-methionine  (intracellular)
   Genes: MetaCyc_GHW4_2775_MONOMER

74. MNXR9219_i, EC 2.1.1.196
   2 H(+) + S-adenosyl-L-methionine + cobalt-precorrin-7 ⇌ CO(2) + S-adenosyl-L-homocysteine + cobalt-precorrin-8x  (intracellular)

75. MNXR37818_i
   cobalt-precorrin-8x ⇌ cobyrinate  (intracellular)

76. MNXR63614_i, EC 6.3.5.11
   2 H2O + 2 ATP + 2 L-glutamine zwitterion + cobyrinate ⇌ 3 H(+) + 2 ADP + 2 L-glutamate + 2 phosphate + cob(II)yrinic acid a,c diamide(4-)  (intracellular)
   Genes: MetaCyc_GHW4_1155_MONOMER

77. MNXR62101_i, EC 1.16.8.1
   3 H(+) + flavin mononucleotide + 2 cob(I)yrinate a,c-diamide ⇌ FMNH2 + 2 cob(II)yrinic acid a,c diamide(4-)  (intracellular)

78. MNXR38010_i, EC 6.3.2.-
   ATP + alpha-N-peptidyl-L-glutamate + L-glutamate ⇌ a [protein] α-L-glu-α-L-glu + ADP + phosphate  (intracellular)
   Genes: MetaCyc_GHW4_1103_MONOMER

79. MNXR37935_i, EC 6.3.2.17
   a 5,10-methylene-tetrahydrofolate + ATP + L-glutamate ⇌ a 5,10-methylene-tetrahydrofolate + ADP + phosphate  (intracellular)
   Genes: MetaCyc_GHW4_3480_MONOMER

80. MNXR37110_i, EC 6.3.2.17
   ATP + an N10-formyl-tetrahydrofolate + L-glutamate ⇌ ADP + an N10-formyl-tetrahydrofolate + phosphate  (intracellular)
   Genes: MetaCyc_GHW4_3480_MONOMER

81. MNXR22733_i, EC 3.5.4.9
   5,10-methenyl-tetrahydropteroyl-[γ-Glu](n) + H2O ⇌ an N10-formyl-tetrahydrofolate  (intracellular)
   Genes: MetaCyc_GHW4_2032_MONOMER

82. MNXR37108_i, EC 6.3.2.17
   a tetrahydrofolate-glutamate + ATP + L-glutamate ⇌ a tetrahydrofolate-glutamate + ADP + phosphate  (intracellular)
   Genes: MetaCyc_GHW4_3480_MONOMER

83. MNXR61765_i, EC 3.4.17.21
   H2O + a peptide ⇌ a peptide + L-glutamate  (intracellular)
   Genes: MetaCyc_GHW4_693_MONOMER

84. MNXR62712_i, EC 2.6.1.-
   H(+) + 2-oxoglutarate + an aminated amine donor ⇌ L-glutamate + a deaminated amine donor  (intracellular)

85. MNXR61739_i, EC 3.4.11.1, 3.4.11.14, 3.4.11.16, 3.4.11.9, 3.4.16.5, 3.4.17.1, 3.4.17.18, 3.4.17.19
   H2O + a peptide ⇌ an L-amino acid + a peptide  (intracellular)
   Genes: MetaCyc_GHW4_948_MONOMER or MetaCyc_GHW4_649_MONOMER or MetaCyc_GHW4_1354_MONOMER or MetaCyc_GHW4_3790_MONOMER or MetaCyc_GHW4_4306_MONOMER

86. L-Amino-acid:oxygen oxidoreductase (deaminating) (MNXR13332_i), EC 1.4.3.1, 1.4.3.11, 1.4.3.2, 1.4.3.3, 1.4.3.7
   H2O + an L-amino acid + dioxygen ⇌ NH4(+) + hydrogen peroxide + a 2-oxocarboxylate  (intracellular)
   Genes: MetaCyc_GHW4_928_MONOMER

87. D-amino-acid:(acceptor) oxidoreductase (deaminating) (MNXR60369_i), EC 1.4.99.1
   H2O + a D-amino acid + an oxidized electron acceptor ⇌ H(+) + NH4(+) + AH2 + a 2-oxocarboxylate  (intracellular)
   Genes: MetaCyc_GHW4_1607_MONOMER or MetaCyc_GHW4_3921_MONOMER

88. succinate:acceptor oxidoreductase (MNXR56677_i), EC 1.3.99.1
   AH2 + fumarate(2-) ⇌ succinate(2-) + an oxidized electron acceptor  (intracellular)
   Genes: xccb100_2046 or xccb100_2047 or xccb100_2048 or xccb100_2050 or MetaCyc_GHW4_2090_MONOMER

89. MNXR62038_i, EC 1.1.99.-
   chloroacetaldehyde + AH2 ⇌ 2-chloroethanol + an oxidized electron acceptor  (intracellular)

90. L-sorbose:acceptor 1-oxidoreductase (MNXR61183_i), EC 1.1.99.32
   AH2 + L-xylo-hexos-2-ulose ⇌ L-sorbopyranose + an oxidized electron acceptor  (intracellular)
   Genes: MetaCyc_GHW4_809_MONOMER

91. D-Sorbitol:(acceptor) 1-oxidoreductase (MNXR59278_i), EC 1.1.99.21
   AH2 + L-sorbopyranose ⇌ D-glucitol + an oxidized electron acceptor  (intracellular)

92. NADH:acceptor oxidoreductase (MNXR56309_i), EC 1.6.99.3, 1.6.99.5
   H(+) + NADH(2-) + an oxidized electron acceptor ⇌ AH2 + NAD(+)  (intracellular)
   Genes: MetaCyc_GHW4_4039_MONOMER

93. MNXR63686_i, EC 1.1.1.-
   H(+) + 2-dehydro-L-idonate + AH2 ⇌ L-sorbosone 2,6-lactone + H2O + an oxidized electron acceptor  (intracellular)
   Genes: MetaCyc_GHW4_2383_MONOMER or MetaCyc_GHW4_3914_MONOMER

94. MNXR63616_i
   L-xylo-hexos-2-ulose ⇌ L-sorbosone 2,6-lactone  (intracellular)

95. MNXR63618_i
   H(+) + ascorbate + AH2 ⇌ L-sorbosone 1,4-lactone + an oxidized electron acceptor  (intracellular)
   Genes: MetaCyc_GHW4_2383_MONOMER or MetaCyc_GHW4_3914_MONOMER

96. MNXR63617_i
   L-xylo-hexos-2-ulose ⇌ L-sorbosone 1,4-lactone  (intracellular)

97. MNXR62055_i, EC 1.14.-.-
   H2O + 3-demethylubiquinol-8 + an oxidized electron acceptor ⇌ 5-methoxy-2-methyl-3-octaprenylhydroquinone + AH2 + dioxygen  (intracellular)
   Genes: MetaCyc_GHW4_3635_MONOMER

98. MNXR36762_i, EC 2.1.1.201
   H(+) + 5-methoxy-2-methyl-3-octaprenylhydroquinone + S-adenosyl-L-homocysteine ⇌ S-adenosyl-L-methionine + 6-methoxy-2-octaprenylhydroquinone  (intracellular)
   Genes: MetaCyc_GHW4_723_MONOMER

99. MNXR36761_i, EC 1.14.13.-
   H2O + NADP(+) + 6-methoxy-2-octaprenylhydroquinone ⇌ H(+) + 2-methoxy-6-(all-trans-octaprenyl)phenol + dioxygen + NADPH  (intracellular)
   Genes: MetaCyc_GHW4_3636_MONOMER

100. MNXR20883_i, EC 1.13.11.8
   H(+) + 6-chloro-2-hydroxy-4-carboxymuconate-6-semialdehyde ⇌ dioxygen + 5-chloroprotocatechuate  (intracellular)
   Genes: MetaCyc_GHW4_3629_MONOMER or MetaCyc_GHW4_3630_MONOMER

101. MNXR20142_i, EC 1.4.3.2
   H(+) + H2O + dioxygen + L-argininium(1+) ⇌ H(+) + 5-guanidino-2-oxopentanoate + NH4(+) + hydrogen peroxide  (intracellular)
   Genes: MetaCyc_GHW4_928_MONOMER

102. MNXR61902_i, EC 3.5.1.44
   H2O + a [protein]-L-glutamine ⇌ NH4(+) + peptidyl-glutamate  (intracellular)
   Genes: MetaCyc_GHW4_2200_MONOMER

103. MNXR37222_i, EC 2.5.1.61
   4 H(+) + H2O + 4 porphobilinogen(1-) ⇌ 4 H(+) + 4 NH4(+) + hydroxymethylbilane  (intracellular)
   Genes: MetaCyc_GHW4_699_MONOMER

104. MNXR32575_i, EC 4.2.1.75
   H2O + uroporphyrinogen III(8-) ⇌ hydroxymethylbilane  (intracellular)
   Genes: MetaCyc_GHW4_222_MONOMER

105. MNXR49349_i, EC 3.5.3.15
   H2O + a [protein]-L-arginine ⇌ NH4(+) + a [protein]-L-citrulline  (intracellular)
   Genes: MetaCyc_GHW4_2019_MONOMER

106. N-carbamoyl-L-amino acid amidohydrolase (MNXR16285_i), EC 3.5.1.87
   CO(2) + NH4(+) + an L-amino acid ⇌ N-carbamoyl-L-amino acid + H2O  (intracellular)
   Genes: MetaCyc_GHW4_312_MONOMER

107. Monocarboxylic acid amide amidohydrolase (MNXR35946_i), EC 3.5.1.4
   H2O + monocarboxylic acid amide ⇌ H(+) + NH4(+) + fatty acid anion  (intracellular)
   Genes: MetaCyc_GHW4_320_MONOMER or MetaCyc_GHW4_3508_MONOMER

108. Acyl phosphate phosphohydrolase (MNXR6741_i), EC 3.6.1.7
   H(+) + fatty acid anion + phosphate ⇌ acyl monophosphate + H2O  (intracellular)
   Genes: MetaCyc_GHW4_3571_MONOMER

109. aldehyde:NADP+ oxidoreductase (MNXR7114_i), EC 1.2.1.4, 1.2.1.5
   H2O + aldehyde + NADP(+) ⇌ 2 H(+) + NADPH + fatty acid anion  (intracellular)
   Genes: MetaCyc_GHW4_2528_MONOMER or MetaCyc_GHW4_3107_MONOMER or MetaCyc_GHW4_1789_MONOMER

110. Acyl-CoA hydrolase (MNXR10704_i), EC 3.1.2.18, 3.1.2.19, 3.1.2.20
   H2O + acyl-CoA ⇌ H(+) + CoA + fatty acid anion  (intracellular)
   Genes: MetaCyc_GHW4_3260_MONOMER or MetaCyc_GHW4_3657_MONOMER

111. Acylcholine acylhydrolase (MNXR6326_i), EC 3.1.1.8
   H2O + acylcholine ⇌ H(+) + fatty acid anion + choline  (intracellular)
   Genes: MetaCyc_GHW4_162_MONOMER

112. MNXR63220_i, EC 1.2.1.3
   H2O + fatty aldehyde + NAD(+) ⇌ H(+) + NADH(2-) + fatty acid anion  (intracellular)
   Genes: MetaCyc_GHW4_112_MONOMER

113. Carboxylic-ester hydrolase (MNXR59173_i), EC 3.1.1.1
   H(+) + fatty acid anion + a primary alcohol ⇌ carboxylic ester + H2O  (intracellular)
   Genes: MetaCyc_GHW4_1375_MONOMER or MetaCyc_GHW4_416_MONOMER or MetaCyc_GHW4_696_MONOMER or MetaCyc_GHW4_1036_MONOMER

114. MNXR20330_i, EC 1.3.1.9
   H(+) + NADH(2-) + a trans-2-enoyl-[acyl-carrier protein] ⇌ a 2,3,4-saturated fatty acyl-[acp] + NAD(+)  (intracellular)

115. MNXR20331_i, EC 1.3.1.10
   H(+) + a trans-2-enoyl-[acyl-carrier protein] + NADPH ⇌ NADP(+) + a 2,3,4-saturated fatty acyl-[acp]  (intracellular)

116. MNXR63931_i, EC 2.3.1.51
   a 1,2-diacylglycerol-3-phosphate + holo-[acyl-carrier protein] ⇌ 1-acyl-sn-glycerol 3-phosphate + a 2,3,4-saturated fatty acyl-[acp]  (intracellular)
   Genes: MetaCyc_GHW4_201_MONOMER or MetaCyc_GHW4_253_MONOMER or MetaCyc_GHW4_544_MONOMER or MetaCyc_GHW4_4300_MONOMER

117. acyl-ACP:sn-glycerol-3-phosphate 1-O-acyltransferase (MNXR61130_i), EC 2.3.1.15
   sn-glycerol 3-phosphate(2-) + acyl-[acyl-carrier protein] ⇌ 1-acyl-sn-glycerol 3-phosphate + holo-[acyl-carrier protein]  (intracellular)
   Genes: MetaCyc_GHW4_4438_MONOMER

118. acyl-ACP:1-acyl-sn-glycerol-3-phosphate 2-O-acyltransferase (MNXR61131_i), EC 2.3.1.51
   a 1,2-diacylglycerol-3-phosphate + holo-[acyl-carrier protein] ⇌ 1-acyl-sn-glycerol 3-phosphate + acyl-[acyl-carrier protein]  (intracellular)
   Genes: MetaCyc_GHW4_201_MONOMER or MetaCyc_GHW4_253_MONOMER or MetaCyc_GHW4_544_MONOMER or MetaCyc_GHW4_4300_MONOMER

119. RXN-13835
   acyl-[acyl-carrier protein] + a reduced flavodoxin + dioxygen ⇌ a 7-hydroxy-long-chain acyl-[acp]: + an oxidized flavodoxin + H2O  (intracellular)

120. MNXR24365_i
   H2O + dATP + an oxidized flavodoxin ⇌ ATP + a reduced flavodoxin  (intracellular)

121. MNXR24366_i
   H2O + dGTP(3-) + an oxidized flavodoxin ⇌ a reduced flavodoxin + GTP  (intracellular)

122. RXN-13837
   7-oxoheptanoyl-[acyl-carrier-protein]: + an oxidized flavodoxin + H2O ⇌ a pimelyl-[acp] + a reduced flavodoxin + H(+)  (intracellular)

123. MNXR37414_i, EC 2.3.1.47
   H(+) + a pimelyl-[acp] + L-alanine zwitterion ⇌ 8-amino-7-oxononanoic acid zwitterion + CO(2) + holo-[acyl-carrier protein]  (intracellular)
   Genes: MetaCyc_GHW4_418_MONOMER

124. MNXR37790_i
   a 3-oxo-petroslinoyl-[acp] + CO(2) + holo-[acyl-carrier protein] ⇌ a Δ4-hexadecenoyl-[acp] + a malonyl-[acp]  (intracellular)

125. MNXR36778_i, EC 2.3.1.179
   a 3-oxo-cis-vaccenoyl-[acp] + CO(2) + holo-[acyl-carrier protein] ⇌ a palmitoleoyl-[acp] + a malonyl-[acp]  (intracellular)

126. MNXR37888_i, EC 3.1.2.14
   H2O + a palmitoleoyl-[acp] ⇌ H(+) + holo-[acyl-carrier protein] + palmitoleate  (intracellular)

127. MNXR63775_i, EC 3.1.2.14
   H2O + a stearoyl-[acp] ⇌ H(+) + stearate + holo-[acyl-carrier protein]  (intracellular)

128. MNXR62017_i, EC 2.3.1.39
   H(+) + holo-[acyl-carrier protein] + malonyl-CoA ⇌ CoA + a malonyl-[acp]  (intracellular)
   Genes: MetaCyc_GHW4_605_MONOMER or MetaCyc_GHW4_3409_MONOMER

129. MNXR62388_i, EC 2.3.1.180
   a 3-oxo-glutaryl-[acp] methyl ester + CoA + CO(2) ⇌ a malonyl-[acp] + malonyl-CoA methyl ester  (intracellular)

130. MNXR37884_i, EC 2.3.1.41
   CO(2) + a 3-oxo-myristoyl-[acp] + holo-[acyl-carrier protein] ⇌ a dodecanoyl-[acp] + a malonyl-[acp]  (intracellular)
   Genes: MetaCyc_GHW4_236_MONOMER or MetaCyc_GHW4_1757_MONOMER or MetaCyc_GHW4_3406_MONOMER or MetaCyc_GHW4_3410_MONOMER or MetaCyc_GHW4_3855_MONOMER or MetaCyc_GHW4_4287_MONOMER

131. MNXR37881_i, EC 2.3.1.41
   CO(2) + a 3-oxo-octanoyl-[acp] + holo-[acyl-carrier protein] ⇌ a malonyl-[acp] + a hexanoyl-[acp]  (intracellular)
   Genes: MetaCyc_GHW4_236_MONOMER or MetaCyc_GHW4_1757_MONOMER or MetaCyc_GHW4_3406_MONOMER or MetaCyc_GHW4_3410_MONOMER or MetaCyc_GHW4_3855_MONOMER or MetaCyc_GHW4_4287_MONOMER

132. MNXR24531_i, EC 2.3.1.41
   CoA + CO(2) + a 3-oxo-behenoyl-[acp] ⇌ icosanoyl-CoA(4-) + a malonyl-[acp]  (intracellular)
   Genes: MetaCyc_GHW4_236_MONOMER or MetaCyc_GHW4_1757_MONOMER or MetaCyc_GHW4_3406_MONOMER or MetaCyc_GHW4_3410_MONOMER or MetaCyc_GHW4_3855_MONOMER or MetaCyc_GHW4_4287_MONOMER

133. MNXR37882_i, EC 2.3.1.41
   CO(2) + a 3-oxo-decanoyl-[acp] + holo-[acyl-carrier protein] ⇌ an octanoyl-[acp] + a malonyl-[acp]  (intracellular)
   Genes: MetaCyc_GHW4_236_MONOMER or MetaCyc_GHW4_1757_MONOMER or MetaCyc_GHW4_3406_MONOMER or MetaCyc_GHW4_3410_MONOMER or MetaCyc_GHW4_3855_MONOMER or MetaCyc_GHW4_4287_MONOMER

134. MNXR63989_i, EC 2.3.1.181
   an octanoyl-[acp] + lipoylprotein ⇌ a [lipoyl-carrier protein] N6-octanoyl-L-lysine + holo-[acyl-carrier protein]  (intracellular)
   Genes: MetaCyc_GHW4_758_MONOMER

135. MNXR63990_i, EC 2.8.1.8
   2 5'-deoxyadenosine + 2 L-methionine zwitterion + a [lipoyl-carrier protein] N6-lipoyl-L-lysine ⇌ 2 S-adenosyl-L-methionine + a [lipoyl-carrier protein] N6-octanoyl-L-lysine + 2 hydrogen sulfide  (intracellular)
   Genes: MetaCyc_GHW4_759_MONOMER

136. MNXR63877_i
   ATP + octanoate + lipoylprotein ⇌ diphosphate(3-) + AMP + a [lipoyl-carrier protein] N6-octanoyl-L-lysine  (intracellular)

137. MNXR20176_i, EC 6.3.4.15
   a biotinylated [BCCP monomer] + diphosphate(3-) + AMP ⇌ a [biotin-carboxyl-carrier protein monomer] + ATP + biotin  (intracellular)
   Genes: MetaCyc_GHW4_4221_MONOMER

138. MNXR49040_i, EC 2.8.1.6
   H(+) + biotin + 2 5'-deoxyadenosine + 2 L-methionine zwitterion + an unsulfurated sulfur acceptor ⇌ dethiobiotin(1-) + 2 S-adenosyl-L-methionine + S-sulfanyl-[acceptor]  (intracellular)
   Genes: MetaCyc_GHW4_419_MONOMER

139. MNXR49860_i, EC 2.8.1.-
   H(+) + S-adenosyl-L-homocysteine + 5'-deoxyadenosine + L-methionine zwitterion + an unsulfurated sulfur acceptor + 2-methylthio-N-6-isopentyl adenosine-37 tRNA ⇌ 2 S-adenosyl-L-methionine + N-6-isopentyl adenosine-37 tRNA + S-sulfanyl-[acceptor]  (intracellular)
   Genes: MetaCyc_GHW4_1879_MONOMER

140. MNXR49618_i
   an L-cysteine desulfurase + S-sulfanyl-[acceptor] ⇌ an [L-cysteine desulfurase]-S-sulfanyl-L-cysteine + a sulfur acceptor  (intracellular)
   Genes: MetaCyc_GHW4_188_MONOMER or MetaCyc_GHW4_432_MONOMER or MetaCyc_GHW4_1418_MONOMER

141. MNXR22265_i
   AMP + an L-cysteine desulfurase + a thiocarboxy-adenylated-[ThiS-Protein] ⇌ an [L-cysteine desulfurase]-S-sulfanyl-L-cysteine + a carboxy-adenylated-[ThiS sulfur-carrier protein]  (intracellular)

142. MNXR24160_i, EC 2.8.1.7
   L-cysteine zwitterion + an L-cysteine desulfurase ⇌ L-alanine zwitterion + an [L-cysteine desulfurase]-S-sulfanyl-L-cysteine  (intracellular)
   Genes: MetaCyc_GHW4_188_MONOMER or MetaCyc_GHW4_432_MONOMER or MetaCyc_GHW4_1418_MONOMER

143. MNXR62633_i, EC 2.8.1.7
   H(+) + L-cysteine zwitterion + a sulfur acceptor ⇌ L-alanine zwitterion + S-sulfanyl-[acceptor]  (intracellular)
   Genes: MetaCyc_GHW4_188_MONOMER or MetaCyc_GHW4_432_MONOMER or MetaCyc_GHW4_1418_MONOMER

144. MNXR49832_i, EC 2.8.1.7
   L-cysteine zwitterion + a [ThiI sulfur-carrier protein]-L-cysteine ⇌ a [ThiI sulfur-carrier protein]-S-sulfanylcysteine + L-alanine zwitterion  (intracellular)
   Genes: MetaCyc_GHW4_188_MONOMER or MetaCyc_GHW4_432_MONOMER or MetaCyc_GHW4_1418_MONOMER

145. MNXR24016_i
   a ThiI sulfur-carrier protein + AMP + a thiocarboxy-adenylated-[ThiS-Protein] ⇌ a [ThiI sulfur-carrier protein]-S-sulfanylcysteine + a carboxy-adenylated-[ThiS sulfur-carrier protein]  (intracellular)